Biosynthesis of cofactors - Nereida sp. NH-UV-3
KEGG pathway ner01240
Organism: Nereida sp. NH-UV-3 (Prokaryotes > Bacteria > Alphaproteobacteria > Nereida)
Projected from a reference pathway through KEGG orthologs, so not all of it need apply to this organism.
Only part of this genome's gene assignments is listed here.
Class: Pathway map

## Pyrimidine ribonucleotide biosynthesis, UMP => UDP/UTP,CDP/CTP (module M00052, complete in this genome)
1) UMP <=> UDP. ATP + UMP <=> ADP + UDP (R00158, EC 2.7.4.22). Catalysed by uridylate kinase: pyrH (NeNHUV3_04030).
2) UDP <=> UTP. ATP + UDP <=> ADP + UTP (R00156, EC 2.7.4.6). Catalysed by nucleoside-diphosphate kinase: ndk (NeNHUV3_04210).
3) UTP => CTP. ATP + UTP + Ammonia <=> ADP + Orthophosphate + CTP (R00571, EC 6.3.4.2). Catalysed by CTP synthase: pyrG (NeNHUV3_23410). Alternatively: ATP + UTP + L-Glutamine + H2O <=> ADP + Orthophosphate + CTP + L-Glutamate (R00573, EC 6.3.4.2). Catalysed by CTP synthase: pyrG.
4) CTP <=> CDP. ATP + CDP <=> ADP + CTP (R00570, EC 2.7.4.6). Catalysed by nucleoside-diphosphate kinase: ndk.

## C1-unit interconversion, prokaryotes (module M00140, complete in this genome)
1) Tetrahydrofolate => 5,10-Methylenetetrahydrofolate. 5,10-Methylenetetrahydrofolate + Glycine + H2O <=> Tetrahydrofolate + L-Serine (R00945, EC 2.1.2.1). Catalysed by glycine hydroxymethyltransferase: glyA2 (NeNHUV3_10610).
2) 5,10-Methylenetetrahydrofolate <=> 5,10-Methenyltetrahydrofolate. 5,10-Methylenetetrahydrofolate + NADP+ <=> 5,10-Methenyltetrahydrofolate + NADPH (R01220, EC 1.5.1.5). Catalysed by methylenetetrahydrofolate dehydrogenase (NADP+) / methenyltetrahydrofolate cyclohydrolase: folD (NeNHUV3_22280).
3) 5,10-Methenyltetrahydrofolate <=> 10-Formyltetrahydrofolate. 5,10-Methenyltetrahydrofolate + H2O <=> 10-Formyltetrahydrofolate + H+ (R01655, EC 3.5.4.9). Catalysed by methylenetetrahydrofolate dehydrogenase (NADP+) / methenyltetrahydrofolate cyclohydrolase: folD.
4) 10-Formyltetrahydrofolate => Tetrahydrofolate. Tetrahydrofolate + Formate + ATP <=> ADP + Orthophosphate + 10-Formyltetrahydrofolate (R00943, EC 6.3.4.3). Catalysed by formate--tetrahydrofolate ligase: fhs (NeNHUV3_22270).

## Adenine ribonucleotide biosynthesis, IMP => ADP,ATP (module M00049, partly present)
1) IMP => N6-(1,2-Dicarboxyethyl)-AMP. GTP + IMP + L-Aspartate <=> GDP + Orthophosphate + N6-(1,2-Dicarboxyethyl)-AMP (R01135, EC 6.3.4.4). Catalysed by adenylosuccinate synthase: purA (NeNHUV3_23430).
2) N6-(1,2-Dicarboxyethyl)-AMP => AMP. N6-(1,2-Dicarboxyethyl)-AMP <=> Fumarate + AMP (R01083, EC 4.3.2.2). Catalysed by adenylosuccinate lyase: purB (NeNHUV3_02370).
3) AMP => ADP. Reaction R00127 or R00333.
4) ADP => ATP. ATP + NDP <=> ADP + Nucleoside triphosphate (R00331, EC 2.7.4.6). Catalysed by nucleoside-diphosphate kinase: ndk.

## Further reactions
- Cobalt-precorrin 5B => Cobalt-precorrin 6. Cobalt-precorrin 5B + S-Adenosyl-L-methionine <=> Cobalt-precorrin 6 + S-Adenosyl-L-homocysteine (R07773, EC 2.1.1.195). Catalysed by cobalt-precorrin-5B (C1)-methyltransferase: cbiD (NeNHUV3_01760).
- Hydrogenobyrinate a,c diamide => Cob(II)yrinate a,c diamide. Hydrogenobyrinate a,c diamide + Cobalt ion + ATP + H2O <=> Cob(II)yrinate a,c diamide + Orthophosphate + ADP + H+ (R05227, EC 6.6.1.2). Catalysed by cobaltochelatase CobS: cobS (NeNHUV3_06880).
- L-Glutamate => L-Glutamyl-tRNA(Glu). tRNA(Glu) + L-Glutamate + ATP <=> L-Glutamyl-tRNA(Glu) + Diphosphate + AMP (R05578, EC 6.1.1.17). Catalysed by glutamyl-tRNA synthetase: gltX_1 (NeNHUV3_01020), gltX1 (NeNHUV3_11610).
- Coproporphyrinogen III => Protoporphyrinogen IX. Coproporphyrinogen III + Oxygen <=> Protoporphyrinogen IX + 2 CO2 + 2 H2O (R03220, EC 1.3.3.3). Catalysed by coproporphyrinogen III oxidase: hemF (NeNHUV3_12180).
- Malonyl-[acp] methyl ester => 3-Ketoglutaryl-[acp] methyl ester. Malonyl-[acp] methyl ester + Malonyl-[acyl-carrier protein] <=> 3-Ketoglutaryl-[acp] methyl ester + CO2 + Acyl-carrier protein (R10115, EC 2.3.1.179, 2.3.1.41). Catalysed by 3-oxoacyl-[acyl-carrier-protein] synthase I: fabB (NeNHUV3_11280); 3-oxoacyl-[acyl-carrier-protein] synthase II: fabF_1 (NeNHUV3_01840).
- Enoylglutaryl-[acp] methyl ester => Glutaryl-[acp] methyl ester. Enoylglutaryl-[acp] methyl ester + NADPH + H+ <=> Glutaryl-[acp] methyl ester + NADP+ (R10118, EC 1.3.1.10). Catalysed by enoyl-[acyl-carrier protein] reductase I: fabI_1 (NeNHUV3_01160), fabI_2 (NeNHUV3_11290).
- Glutaryl-[acp] methyl ester => 3-Ketopimeloyl-[acp] methyl ester. Glutaryl-[acp] methyl ester + Malonyl-[acyl-carrier protein] <=> 3-Ketopimeloyl-[acp] methyl ester + CO2 + Acyl-carrier protein (R10119, EC 2.3.1.179, 2.3.1.41). Catalysed by 3-oxoacyl-[acyl-carrier-protein] synthase I: fabB; 3-oxoacyl-[acyl-carrier-protein] synthase II: fabF_1.
- Enoylpimeloyl-[acp] methyl ester => Pimeloyl-[acyl-carrier protein] methyl ester. Enoylpimeloyl-[acp] methyl ester + NADPH + H+ <=> Pimeloyl-[acyl-carrier protein] methyl ester + NADP+ (R10122, EC 1.3.1.10). Catalysed by enoyl-[acyl-carrier protein] reductase I: fabI_1, fabI_2.
- GTP => 2,5-Diamino-6-(5-phospho-D-ribosylamino)pyrimidin-4(3H)-one. GTP + 4 H2O <=> Formate + 2,5-Diamino-6-(5-phospho-D-ribosylamino)pyrimidin-4(3H)-one + 2 Orthophosphate (R00425, EC 3.5.4.25). Catalysed by 3,4-dihydroxy 2-butanone 4-phosphate synthase / GTP cyclohydrolase II: ribBA (NeNHUV3_07640).
- D-Ribulose 5-phosphate => L-3,4-Dihydroxybutan-2-one 4-phosphate. D-Ribulose 5-phosphate <=> L-3,4-Dihydroxybutan-2-one 4-phosphate + Formate (R07281, EC 4.1.99.12). Catalysed by 3,4-dihydroxy 2-butanone 4-phosphate synthase / GTP cyclohydrolase II: ribBA.
- 6,7-Dimethyl-8-(D-ribityl)lumazine => Riboflavin. 2 6,7-Dimethyl-8-(D-ribityl)lumazine <=> Riboflavin + 5-Amino-6-(1-D-ribitylamino)uracil (R00066, EC 2.5.1.9). Catalysed by riboflavin synthase: ribE (NeNHUV3_07650).
- Glycine => 5-Aminolevulinate. Succinyl-CoA + Glycine <=> 5-Aminolevulinate + CoA + CO2 (R00830, EC 2.3.1.37). Catalysed by 5-aminolevulinate synthase: hemA_1 (NeNHUV3_00580).
- UDP-glucose => UDP-glucuronate. UDP-glucose + H2O + 2 NAD+ <=> UDP-glucuronate + 2 NADH + 2 H+ (R00286, EC 1.1.1.22). Catalysed by UDPglucose 6-dehydrogenase: rkpK_1 (NeNHUV3_00090), rkpK_2 (NeNHUV3_12120).
- O-Phospho-4-hydroxy-L-threonine => 2-Amino-3-oxo-4-phosphonooxybutyrate. O-Phospho-4-hydroxy-L-threonine + NAD+ <=> 2-Amino-3-oxo-4-phosphonooxybutyrate + NADH + H+ (R05681, EC 1.1.1.262). Catalysed by 4-hydroxythreonine-4-phosphate dehydrogenase: pdxA (NeNHUV3_05510).
- 2-Amino-3-oxo-4-phosphonooxybutyrate => 3-Amino-2-oxopropyl phosphate. 2-Amino-3-oxo-4-phosphonooxybutyrate <=> 3-Amino-2-oxopropyl phosphate + CO2 (R07406, EC 1.1.1.262). Catalysed by 4-hydroxythreonine-4-phosphate dehydrogenase: pdxA.
- Orotate + 5-Phospho-alpha-D-ribose 1-diphosphate => Orotidine 5'-phosphate. Orotidine 5'-phosphate + Diphosphate <=> Orotate + 5-Phospho-alpha-D-ribose 1-diphosphate (R01870, EC 2.4.2.10). Catalysed by orotate phosphoribosyltransferase: pyrE (NeNHUV3_06160).
- L-Valine <=> 3-Methyl-2-oxobutanoic acid. L-Valine + 2-Oxoglutarate <=> 3-Methyl-2-oxobutanoic acid + L-Glutamate (R01214, EC 2.6.1.42). Catalysed by branched-chain amino acid aminotransferase: ilvE_1 (NeNHUV3_14980).
- L-Glutamate => gamma-L-Glutamyl-L-cysteine. ATP + L-Glutamate + L-Cysteine <=> ADP + Orthophosphate + gamma-L-Glutamyl-L-cysteine (R00894, EC 6.3.2.2). Catalysed by glutamate---cysteine ligase: egtA (NeNHUV3_13060).
- Enzyme N6-(dihydrolipoyl)lysine <=> Enzyme N6-(lipoyl)lysine. Enzyme N6-(dihydrolipoyl)lysine + NAD+ <=> Enzyme N6-(lipoyl)lysine + NADH + H+ (R07618, EC 1.8.1.4). Catalysed by dihydrolipoyl dehydrogenase: lpd (NeNHUV3_00770), lpd3 (NeNHUV3_20190).
- L-Methionine => S-Adenosyl-L-methionine. Orthophosphate + Diphosphate + S-Adenosyl-L-methionine <=> ATP + L-Methionine + H2O (R00177, EC 2.5.1.6). Catalysed by S-adenosylmethionine synthetase: metK (NeNHUV3_11150).

## Modules complete in this genome
- Pyrimidine ribonucleotide biosynthesis, UMP => UDP/UTP,CDP/CTP (M00052)
- C1-unit interconversion, prokaryotes (M00140)
